One subsystem of iZM4_478 (AaroncrowAries/eciZM547), a genome-scale metabolic model of Zymomonas mobilis subsp. mobilis ZM4 = ATCC 31821: 6 reactions and 6 genes.
The model file names no subsystems; reactions are grouped by the subsystem or pathway that their identifiers have in BiGG, VMH, KEGG or MetaCyc, so a group may be only a fragment of its pathway.

reaction | equation | compartment | EC | gene rule | PMID
glycerate kinase | ATP + (R)-Glycerate => D-Glycerate 2-phosphate + ADP + H+ | cytoplasm | 2.7.1.31 | ZMO0059 | -
phosphoglycerate dehydrogenase | 3-Phospho-D-glycerate + NAD+ => 3-Phosphohydroxypyruvate + H+ + NADH | cytoplasm | 1.1.1.95 | ZMO1685 | -
phosphoserine transaminase | 3-Phosphohydroxypyruvate + L-Glutamate => 2-Oxoglutarate + O-Phospho-L-serine | cytoplasm | 2.6.1.52 | ZMO1684 | -
phosphoserine phosphatase (L-serine) | H2O + O-Phospho-L-serine => Phosphate + L-Serine | cytoplasm | 3.1.3.3 | ZMO1137 | -
glycine hydroxymethyltransferase, reversible | L-Serine + 5,6,7,8-Tetrahydrofolate <=> Glycine + H2O + 5,10-Methylenetetrahydrofolate | cytoplasm | 2.1.2.1 | ZMO1201 | -
L-serine deaminase | L-Serine => Ammonium + Pyruvate | cytoplasm | 4.3.1.17 | ZMO0189 | -

Genes: ZMO1201, ZMO0059, ZMO1685, ZMO1684, ZMO1137, ZMO0189

Subsystem: Glycine and Serine Metabolism